Phenylalanine, tyrosine and tryptophan biosynthesis in Selaginella moellendorffii
Subsystem of Selaginella_moellendorffii_SEED_model (dengxiao01/model_contorl), a genome-scale metabolic model of Selaginella moellendorffii. It holds 18 reactions and 22 genes.
The model file names no subsystems; reactions are grouped by the subsystem or pathway that their identifiers have in BiGG, VMH, KEGG or MetaCyc, so a group may be only a fragment of its pathway.

1. Chorismate pyruvatemutase, EC 5.4.99.5
   Chorismate -> Prephenate  (cytosol_0)
   Genes: 77309

2. Phosphoenolpyruvate D erythrose 4 phosphate C 1 carboxyvinyltransferase phosphate hydrolysing 2 carboxy 2 oxoethyl forming d0, EC 2.5.1.54, 4.1.2.15
   H2O + Phosphoenolpyruvate + D-Erythrose4-phosphate -> Phosphate + DAHP  (stroma_0)
   Genes: 174150

3. 2 Dehydro 3 deoxy D arabino heptonate 7 phosphate phosphate lyase cyclyzing d0, EC 4.2.3.4
   DAHP -> Phosphate + 5-Dehydroquinate  (stroma_0)
   Genes: 118982

4. 3-Dehydroquinate hydro-lyase, EC 4.2.1.10
   5-Dehydroquinate -> H2O + 3-Dehydroshikimate  (stroma_0)
   Genes: 233322

5. Shikimate NADP plus 3 oxidoreductase d0, EC 1.1.1.25, 1.1.1.282
   NADP + Shikimate <-> NADPH + H+ + 3-Dehydroshikimate  (stroma_0)
   Genes: 233322

6. ATP:shikimate 3-phosphotransferase, EC 2.7.1.71
   ATP + Shikimate -> ADP + H+ + 3-phosphoshikimate  (stroma_0)
   Genes: 409286 or 169767

7. Phosphoenolpyruvate 3 phosphoshikimate 5 O 1 carboxyvinyl transferase d0, EC 2.5.1.19
   Phosphoenolpyruvate + 3-phosphoshikimate <-> Phosphate + 5-O--1-Carboxyvinyl-3-phosphoshikimate  (stroma_0)
   Genes: 270937

8. 5 O 1 Carboxyvinyl 3 phosphoshikimate phosphate lyase chorismate forming d0, EC 4.2.3.5
   5-O--1-Carboxyvinyl-3-phosphoshikimate -> Phosphate + Chorismate  (stroma_0)
   Genes: 173197

9. Chorismate pyruvatemutase, EC 5.4.99.5
   Chorismate -> Prephenate  (stroma_0)
   Genes: 77309

10. glutamate prephenate aminotransferase d0, EC 2.6.1.79
   L-Glutamate + Prephenate <-> 2-Oxoglutarate + Pretyrosine  (stroma_0)
   Genes: 143343

11. L-Arogenate hydro-lyase (decarboxylating), EC 4.2.1.51, 4.2.1.91
   H+ + Pretyrosine -> H2O + CO2 + L-Phenylalanine  (stroma_0)
   Genes: (142600 or 118675 or 95583) or (142600 or 95583)

12. arogenic dehydrogenase ambiguous d0, EC 1.3.1.78, 1.3.1.79
   NADP + Pretyrosine -> NADPH + CO2 + L-Tyrosine  (stroma_0)
   Genes: 34770

13. anthranilate synthetase d0, EC 4.1.3.27
   L-Glutamine + Chorismate -> Pyruvate + L-Glutamate + H+ + Anthranilate  (stroma_0)
   Genes: 79368 or 414586

14. N 5 Phospho D ribosylanthranilate pyrophosphate phosphoribosyl transferase d0, EC 2.4.2.18
   Anthranilate + PRPP -> PPi + H+ + N-5-phosphoribosyl-anthranilate  (stroma_0)
   Genes: 230552

15. PRA isomerase d0, EC 5.3.1.24
   N-5-phosphoribosyl-anthranilate <-> 1-(2-carboxyphenylamino)-1-deoxyribulose 5-phosphate  (stroma_0)
   Genes: 67644

16. 1 2 Carboxyphenylamino 1 deoxy D ribulose 5 phosphate carboxy lyasecyclizing d0, EC 4.1.1.48
   H+ + 1-(2-carboxyphenylamino)-1-deoxyribulose 5-phosphate -> H2O + CO2 + Indoleglycerol phosphate  (stroma_0)
   Genes: 440464 or 415962 or 267738

17. tryptophan synthase alpha d0, EC 4.1.2.8, 4.2.1.20
   Indoleglycerol phosphate <-> Glyceraldehyde3-phosphate + indol  (stroma_0)
   Genes: 270960

18. L serine hydro lyase adding indole L tryptophan forming d0, EC 4.2.1.122, 4.2.1.20
   L-Serine + indol <-> H2O + L-Tryptophan  (stroma_0)
   Genes: 85784